One subsystem of ecModel_batch (SysBioChalmers/EnzymeConstrained_humanModels), a genome-scale metabolic model of Homo sapiens: 46 reactions and 10 genes.

1. (No1)
   apo-[ACP] [cytosol] + CoA [cytosol] + 9.9206e-05 prot_Q9NRN7 [extracellular] => [ACP] [cytosol] + PAP [cytosol]
   Genes: AASDHPPT

2. (arm)
   ATP + pantetheine => pmet_HMR_4715  (mitochondria)
   Genes: PANK3 or PANK2 or PANK1 or PANK4

3. (No1)
   0.00013103 prot_Q9H999 [extracellular] + pmet_HMR_4715 [mitochondria] => ADP [mitochondria] + H+ [mitochondria] + phosphopantetheine [mitochondria]
   Genes: PANK3

4. (No1)
   ATP [mitochondria] + H+ [mitochondria] + phosphopantetheine [mitochondria] + 6.109e-05 prot_Q13057 [extracellular] => dephospho-CoA [mitochondria] + PPi [mitochondria]
   Genes: COASY

5. (No1)
   ATP [mitochondria] + dephospho-CoA [mitochondria] + 6.109e-05 prot_Q13057 [extracellular] => ADP [mitochondria] + CoA [mitochondria] + H+ [mitochondria]
   Genes: COASY

6. (No2)
   0.00013103 prot_Q9BZ23 [extracellular] + pmet_HMR_4715 [mitochondria] => ADP [mitochondria] + H+ [mitochondria] + phosphopantetheine [mitochondria]
   Genes: PANK2

7. (No3)
   0.00013103 prot_Q8TE04 [extracellular] + pmet_HMR_4715 [mitochondria] => ADP [mitochondria] + H+ [mitochondria] + phosphopantetheine [mitochondria]
   Genes: PANK1

8. (No4)
   0.00013103 prot_Q9NVE7 [extracellular] + pmet_HMR_4715 [mitochondria] => ADP [mitochondria] + H+ [mitochondria] + phosphopantetheine [mitochondria]
   Genes: PANK4

9. (arm)
   ATP + pantothenate => pmet_HMR_4718  (cytosol)
   Genes: PANK3 or PANK2 or PANK1 or PANK4

10. (No1)
   0.00013103 prot_Q9H999 [extracellular] + pmet_HMR_4718 [cytosol] => ADP [cytosol] + D-4-phosphopantothenate [cytosol] + H+ [cytosol]
   Genes: PANK3

11. (No1)
   CTP [cytosol] + cysteine [cytosol] + D-4-phosphopantothenate [cytosol] + 0.00052411 prot_Q9HAB8 [extracellular] => (R)-4-phosphopantothenoyl-cysteine [cytosol] + CMP [cytosol] + H+ [cytosol] + PPi [cytosol]
   Genes: PPCS

12. (No1)
   (R)-4-phosphopantothenoyl-cysteine [cytosol] + H+ [cytosol] + 9.5785e-05 prot_Q96CD2 [extracellular] => CO2 [cytosol] + phosphopantetheine [cytosol]
   Genes: PPCDC

13. (No1)
   ATP [cytosol] + H+ [cytosol] + phosphopantetheine [cytosol] + 6.109e-05 prot_Q13057 [extracellular] => dephospho-CoA [cytosol] + PPi [cytosol]
   Genes: COASY

14. (No1)
   ATP [cytosol] + dephospho-CoA [cytosol] + 6.109e-05 prot_Q13057 [extracellular] => ADP [cytosol] + CoA [cytosol] + H+ [cytosol]
   Genes: COASY

15. (reversible) (No1)
   dephospho-CoA [cytosol] + PPi [cytosol] + 5.7238e-05 prot_Q13057 [extracellular] => ATP [cytosol] + H+ [cytosol] + phosphopantetheine [cytosol]
   Genes: COASY

16. (arm)
   (R)-4-phosphopantothenoyl-cysteine + ADP + H+ => pmet_HMR_4730  (cytosol)
   Genes: PANK3 or PANK2 or PANK1 or PANK4

17. (No1)
   1.0927 prot_Q9H999 [extracellular] + pmet_HMR_4730 [cytosol] => ATP [cytosol] + N-pantothenoylcysteine [cytosol]
   Genes: PANK3

18. (No1)
   H+ [cytosol] + N-pantothenoylcysteine [cytosol] + 2.1044e-05 prot_Q92947 [extracellular] => CO2 [cytosol] + pantetheine [cytosol]
   Genes: GCDH

19. (arm)
   ATP + pantetheine => pmet_HMR_4714  (cytosol)
   Genes: PANK3 or PANK2 or PANK1 or PANK4

20. (No1)
   pmet_HMR_4714 [cytosol] + 0.00013103 prot_Q9H999 [extracellular] => ADP [cytosol] + H+ [cytosol] + phosphopantetheine [cytosol]
   Genes: PANK3

21. (No2)
   pmet_HMR_4714 [cytosol] + 0.00013103 prot_Q9BZ23 [extracellular] => ADP [cytosol] + H+ [cytosol] + phosphopantetheine [cytosol]
   Genes: PANK2

22. (No3)
   pmet_HMR_4714 [cytosol] + 0.00013103 prot_Q8TE04 [extracellular] => ADP [cytosol] + H+ [cytosol] + phosphopantetheine [cytosol]
   Genes: PANK1

23. (No4)
   pmet_HMR_4714 [cytosol] + 0.00013103 prot_Q9NVE7 [extracellular] => ADP [cytosol] + H+ [cytosol] + phosphopantetheine [cytosol]
   Genes: PANK4

24. (reversible) (arm)
   ATP + N-pantothenoylcysteine => pmet_HMR_4730_REV  (cytosol)
   Genes: PANK3 or PANK2 or PANK1 or PANK4

25. (reversible) (No1)
   0.00013103 prot_Q9H999 [extracellular] + pmet_HMR_4730_REV [cytosol] => (R)-4-phosphopantothenoyl-cysteine [cytosol] + ADP [cytosol] + H+ [cytosol]
   Genes: PANK3

26. (reversible) (No2)
   0.00013103 prot_Q9BZ23 [extracellular] + pmet_HMR_4730_REV [cytosol] => (R)-4-phosphopantothenoyl-cysteine [cytosol] + ADP [cytosol] + H+ [cytosol]
   Genes: PANK2

27. (reversible) (No3)
   0.00013103 prot_Q8TE04 [extracellular] + pmet_HMR_4730_REV [cytosol] => (R)-4-phosphopantothenoyl-cysteine [cytosol] + ADP [cytosol] + H+ [cytosol]
   Genes: PANK1

28. (reversible) (No4)
   0.00013103 prot_Q9NVE7 [extracellular] + pmet_HMR_4730_REV [cytosol] => (R)-4-phosphopantothenoyl-cysteine [cytosol] + ADP [cytosol] + H+ [cytosol]
   Genes: PANK4

29. (No2)
   1.0927 prot_Q9BZ23 [extracellular] + pmet_HMR_4730 [cytosol] => ATP [cytosol] + N-pantothenoylcysteine [cytosol]
   Genes: PANK2

30. (No3)
   1.0927 prot_Q8TE04 [extracellular] + pmet_HMR_4730 [cytosol] => ATP [cytosol] + N-pantothenoylcysteine [cytosol]
   Genes: PANK1

31. (No4)
   1.0927 prot_Q9NVE7 [extracellular] + pmet_HMR_4730 [cytosol] => ATP [cytosol] + N-pantothenoylcysteine [cytosol]
   Genes: PANK4

32. (No2)
   0.00013103 prot_Q9BZ23 [extracellular] + pmet_HMR_4718 [cytosol] => ADP [cytosol] + D-4-phosphopantothenate [cytosol] + H+ [cytosol]
   Genes: PANK2

33. (No3)
   0.00013103 prot_Q8TE04 [extracellular] + pmet_HMR_4718 [cytosol] => ADP [cytosol] + D-4-phosphopantothenate [cytosol] + H+ [cytosol]
   Genes: PANK1

34. (No4)
   0.00013103 prot_Q9NVE7 [extracellular] + pmet_HMR_4718 [cytosol] => ADP [cytosol] + D-4-phosphopantothenate [cytosol] + H+ [cytosol]
   Genes: PANK4

35. (No1)
   CoA [lysosome] + H2O [lysosome] + 1.1574e-06 prot_P11117 [extracellular] => dephospho-CoA [lysosome] + Pi [lysosome]
   Genes: ACP2

36. (arm)
   (R)-4-phosphopantothenoyl-cysteine + ADP + H+ => pmet_HMR_4731  (mitochondria)
   Genes: PANK3 or PANK2 or PANK1 or PANK4

37. (No1)
   1.0927 prot_Q9H999 [extracellular] + pmet_HMR_4731 [mitochondria] => ATP [mitochondria] + N-pantothenoylcysteine [mitochondria]
   Genes: PANK3

38. (reversible) (arm)
   ATP + N-pantothenoylcysteine => pmet_HMR_4731_REV  (mitochondria)
   Genes: PANK3 or PANK2 or PANK1 or PANK4

39. (reversible) (No1)
   0.00013103 prot_Q9H999 [extracellular] + pmet_HMR_4731_REV [mitochondria] => (R)-4-phosphopantothenoyl-cysteine [mitochondria] + ADP [mitochondria] + H+ [mitochondria]
   Genes: PANK3

40. (No1)
   (R)-4-phosphopantothenoyl-cysteine [mitochondria] + H+ [mitochondria] + 9.5785e-05 prot_Q96CD2 [extracellular] => CO2 [mitochondria] + phosphopantetheine [mitochondria]
   Genes: PPCDC

41. (reversible) (No2)
   0.00013103 prot_Q9BZ23 [extracellular] + pmet_HMR_4731_REV [mitochondria] => (R)-4-phosphopantothenoyl-cysteine [mitochondria] + ADP [mitochondria] + H+ [mitochondria]
   Genes: PANK2

42. (reversible) (No3)
   0.00013103 prot_Q8TE04 [extracellular] + pmet_HMR_4731_REV [mitochondria] => (R)-4-phosphopantothenoyl-cysteine [mitochondria] + ADP [mitochondria] + H+ [mitochondria]
   Genes: PANK1

43. (reversible) (No4)
   0.00013103 prot_Q9NVE7 [extracellular] + pmet_HMR_4731_REV [mitochondria] => (R)-4-phosphopantothenoyl-cysteine [mitochondria] + ADP [mitochondria] + H+ [mitochondria]
   Genes: PANK4

44. (No2)
   1.0927 prot_Q9BZ23 [extracellular] + pmet_HMR_4731 [mitochondria] => ATP [mitochondria] + N-pantothenoylcysteine [mitochondria]
   Genes: PANK2

45. (No3)
   1.0927 prot_Q8TE04 [extracellular] + pmet_HMR_4731 [mitochondria] => ATP [mitochondria] + N-pantothenoylcysteine [mitochondria]
   Genes: PANK1

46. (No4)
   1.0927 prot_Q9NVE7 [extracellular] + pmet_HMR_4731 [mitochondria] => ATP [mitochondria] + N-pantothenoylcysteine [mitochondria]
   Genes: PANK4

Subsystem: Pantothenate and CoA biosynthesis